Pentose phosphate pathway in Salmonella enterica subsp enterica serovar Choleraesuis str
Subsystem of AGORA2 Salmonella enterica subsp enterica serovar Choleraesuis str, a genome-scale metabolic model of Salmonella enterica subsp enterica serovar Choleraesuis str, version 2.01. It holds 33 reactions and 51 genes.

1. 5-dehydro-D-gluconate reductase (5DGLCNR), EC 1.1.1.69
   5-Dehydro-D-gluconate + H+ + NADPH <-> D-gluconate + NADP+  (cytosol)
   Genes: SEEC0708_RS20025 or WP_000998688.1

2. D-Glucono-1,5-lactone lactonohydrolase (G15LACH), EC 3.1.1.17
   Gluconolactone + H2O <-> D-gluconate + H+  (cytosol)
   Genes: WP_023237094.1

3. Gluconate dehydratase (GLCND), EC 4.2.1.39
   D-gluconate -> 2-Dehydro-3-deoxy-D-gluconate + H2O  (cytosol)
   Genes: WP_001273723.1 or SEEC0708_RS00740

4. gluconokinase (GNK), EC 2.7.1.12
   ATP + D-gluconate -> 6-Phospho-D-gluconate + ADP + H+  (cytosol)
   Genes: (SEEC0708_RS20015 or SEEC0708_RS01555 or WP_000108342.1) or (WP_000108342.1 or SEEC0708_RS20015 or SEEC0708_RS01555)

5. 6-phosphogluconate dehydratase (EDD), EC 4.2.1.12
   6-Phospho-D-gluconate -> 2-Dehydro-3-deoxy-D-gluconate 6-phosphate + H2O  (cytosol)
   Genes: 321314.9.2318_2.peg or 321314.9.2319_2.peg

6. 2-dehydro-3-deoxy-phosphogluconate aldolase (EDA), EC 4.1.2.14
   2-Dehydro-3-deoxy-D-gluconate 6-phosphate -> Glyceraldehyde 3-phosphate + Pyruvate  (cytosol)

7. Transaldolase (TALA), EC 2.2.1.2
   Glyceraldehyde 3-phosphate + Sedoheptulose 7-phosphate <-> D-Erythrose 4-phosphate + D-Fructose 6-phosphate  (cytosol)
   Genes: 321314.9.233_41.peg or 321314.9.2947_41.peg

8. Sedoheptulose 1,7-bisphosphate D-glyceraldehyde-3-phosphate-lyase (FBA3), EC 4.1.2.13
   Sedoheptulose 1,7-bisphosphate <-> Dihydroxyacetone phosphate + D-Erythrose 4-phosphate  (cytosol)
   Genes: SEEC0708_RS03900 or SEEC0708_RS08490

9. Transketolase (TKT2), EC 2.2.1.1
   D-Erythrose 4-phosphate + D-xylulose 5-phosphate(2-) <-> D-Fructose 6-phosphate + Glyceraldehyde 3-phosphate  (cytosol)
   Genes: 321314.9.2810_43.peg or 321314.9.2811_44.peg or 321314.9.2948_42.peg or 321314.9.3545_42.peg

10. D-xylulose-5-phosphate:thiamin diphosphate glycolaldehydetransferase (TDPGAT)
   H+ + Thiamine diphosphate + D-xylulose 5-phosphate(2-) <-> alpha,beta-Dihydroxyethyl-ThDP + Glyceraldehyde 3-phosphate  (cytosol)
   Genes: WP_000006777.1

11. Transketolase (TKT1), EC 2.2.1.1
   alpha-D-Ribose 5-phosphate + D-xylulose 5-phosphate(2-) <-> Glyceraldehyde 3-phosphate + Sedoheptulose 7-phosphate  (cytosol)
   Genes: 321314.9.2810_43.peg or 321314.9.2811_44.peg or 321314.9.2948_42.peg or 321314.9.3545_42.peg

12. ATPSedoheptulose 7-phosphate 1-phosphotransferase (PFK_3), EC 2.7.1.11
   ATP + Sedoheptulose 7-phosphate -> ADP + H+ + Sedoheptulose 1,7-bisphosphate  (cytosol)
   Genes: SEEC0708_RS22120

13. Phosphogluconate Dehydrogenase (GND), EC 1.1.1.351, 1.1.1.44
   6-Phospho-D-gluconate + NADP+ -> CO2 + NADPH + D-ribulose 5-phosphate(2-)  (cytosol)
   Genes: 321314.9.2532_18.peg

14. Ribulose 5-Phosphate 3-Epimerase (RPE), EC 5.1.3.1
   D-ribulose 5-phosphate(2-) <-> D-xylulose 5-phosphate(2-)  (cytosol)
   Genes: WP_000600616.1 or SEEC0708_RS22035 or SEEC0708_RS01810 or WP_000816286.1

15. Ribose-5-Phosphate Isomerase (RPI), EC 5.3.1.6
   alpha-D-Ribose 5-phosphate <-> D-ribulose 5-phosphate(2-)  (cytosol)

16. Deoxyribokinase (DRBK), EC 2.7.1.15
   ATP + 2-deoxy-D-ribose -> 2-deoxy-D-ribose 5-phosphate(2-) + ADP + H+  (cytosol)
   Genes: WP_001520529.1 or WP_000350272.1 or SEEC0708_RS01260 or WP_000844728.1 or SEEC0708_RS23195 or SEEC0708_RS00230 or WP_000817628.1 or WP_053253377.1

17. Deoxyribose-Phosphate Aldolase (DRPA), EC 4.1.2.4
   2-deoxy-D-ribose 5-phosphate(2-) -> Acetaldehyde + Glyceraldehyde 3-phosphate  (cytosol)

18. 2-Deoxy-D-Ribose 1-Phosphate 1, 5-Phosphomutase Ec:5.4.2.7 (r0570)
   2-Deoxy-D-ribose 1-phosphate <-> 2-deoxy-D-ribose 5-phosphate(2-)  (cytosol)
   Genes: (WP_000816454.1 or SEEC0708_RS19640) or SEEC0708_RS20760

19. beta-D-Glucose-6-phosphateNADP+ 1-oxoreductase (G6PBDH), EC 1.1.1.49
   beta-D-glucose 6-phosphate + NADP+ <-> 6-phospho-D-glucono-1,5-lactone + H+ + NADPH  (cytosol)
   Genes: 321314.9.2320_46.peg

20. 6-Phosphogluconolactonase (PGL), EC 3.1.1.31
   6-phospho-D-glucono-1,5-lactone + H2O -> 6-Phospho-D-gluconate + H+  (cytosol)
   Genes: 321314.9.1108_32.peg

21. glucose 6-phosphate dehydrogenase (G6PDH2)
   D-Glucose 6-phosphate + NADP+ -> 6-phospho-D-glucono-1,5-lactone + H+ + NADPH  (cytosol)
   Genes: 321314.9.2320_46.peg

22. Glucose dehydrogenase (ubiquinone-8 as acceptor), periplasmatic (GLCDepp)
   D-glucose [periplasm] + H2O [periplasm] + Ubiquinone-8 [cytosol] -> D-gluconate [periplasm] + H+ [periplasm] + Ubiquinol-8 [cytosol]

23. beta-D-Glucose:quinone 1-oxoreductase (menaquinone) (GNOXmq)
   beta D-glucose + Menaquinone 8 <-> Gluconolactone + Menaquinol 8  (cytosol)
   Genes: 321314.9.1192_17.peg or 321314.9.416_17.peg

24. beta-D-Glucose:quinone 1-oxoreductase (ubiquinone), irreversible (GNOXuqi)
   beta D-glucose + Ubiquinone-8 -> Gluconolactone + Ubiquinol-8  (cytosol)
   Genes: 321314.9.1192_17.peg or 321314.9.416_17.peg

25. ATP:Sedoheptulose 1-Phosphotransferase (HMR_9800), EC 2.7.1.3
   Sedoheptulose + ATP <-> Sedoheptulose 1-phosphate + ADP + H+  (cytosol)
   Genes: SEEC0708_RS21745

26. L-idonate 5-dehydrogenase (IDOND), EC 1.1.1.264
   5-Dehydro-D-gluconate + H+ + NADH <-> L-Idonate + NAD+  (cytosol)
   Genes: (WP_000453351.1 or SEEC0708_RS20020) or (WP_000453351.1 or SEEC0708_RS20020)

27. L-indonate 5-dehydrogenase (NADP) (IDOND2), EC 1.1.1.264
   5-Dehydro-D-gluconate + H+ + NADPH -> L-Idonate + NADP+  (cytosol)
   Genes: (SEEC0708_RS20020 or WP_000453351.1) or (WP_000453351.1 or SEEC0708_RS20020)

28. Phosphopentomutase (PPM), EC 5.4.2.-, 5.4.2.2, 5.4.2.7
   alpha-D-Ribose 1-phosphate <-> alpha-D-Ribose 5-phosphate  (cytosol)
   Genes: (SEEC0708_RS19640 or WP_000816454.1) or SEEC0708_RS20760

29. Phosphoribosylpyrophosphate Synthetase (PRPPS), EC 2.7.6.1
   ATP + alpha-D-Ribose 5-phosphate <-> AMP + H+ + 5-Phospho-alpha-D-ribose 1-diphosphate  (cytosol)
   Genes: (WP_001518537.1 or SEEC0708_RS10280) or WP_000226838.1

30. Ribokinase (RBK), EC 2.7.1.15
   ATP + D-ribose -> ADP + H+ + alpha-D-Ribose 5-phosphate  (cytosol)
   Genes: WP_000350272.1 or SEEC0708_RS01260 or WP_000844728.1 or SEEC0708_RS23195 or SEEC0708_RS00230 or WP_053253377.1 or WP_000817628.1 or WP_001520529.1

31. D-Ribulokinase (RBK_D), EC 2.7.1.47
   ATP + D-ribulose -> ADP + H+ + D-ribulose 5-phosphate(2-)  (cytosol)
   Genes: (WP_023237282.1 or SEEC0708_RS18960) or (SEEC0708_RS08460 or WP_001182157.1)

32. L-ribulokinase (L-ribulose) (RBK_L1), EC 2.7.1.16
   ATP + L-Ribulose -> ADP + H+ + L-Ribulose 5-phosphate  (cytosol)
   Genes: WP_023237282.1 or SEEC0708_RS18960

33. Xylulokinase (XYLK), EC 2.7.1.17
   ATP + D-xylulose -> ADP + H+ + D-xylulose 5-phosphate(2-)  (cytosol)
   Genes: SEEC0708_RS00930

Genes: SEEC0708_RS20025, WP_000998688.1, WP_001520529.1, WP_000350272.1, SEEC0708_RS01260, WP_000844728.1, SEEC0708_RS23195, SEEC0708_RS00230, WP_000817628.1, WP_053253377.1, 321314.9.2318_2.peg, 321314.9.2319_2.peg, SEEC0708_RS03900, SEEC0708_RS08490, WP_023237094.1, 321314.9.2320_46.peg, WP_001273723.1, SEEC0708_RS00740, 321314.9.2532_18.peg, SEEC0708_RS20015, SEEC0708_RS01555, WP_000108342.1, 321314.9.1192_17.peg, 321314.9.416_17.peg, SEEC0708_RS21745, WP_000453351.1, SEEC0708_RS20020, SEEC0708_RS22120, 321314.9.1108_32.peg, SEEC0708_RS19640, WP_000816454.1, SEEC0708_RS20760, WP_001518537.1, SEEC0708_RS10280, WP_000226838.1, WP_023237282.1, SEEC0708_RS18960, SEEC0708_RS08460, WP_001182157.1, WP_000600616.1, SEEC0708_RS22035, SEEC0708_RS01810, WP_000816286.1, 321314.9.233_41.peg, 321314.9.2947_41.peg, WP_000006777.1, 321314.9.2810_43.peg, 321314.9.2811_44.peg, 321314.9.2948_42.peg, 321314.9.3545_42.peg, SEEC0708_RS00930